Lactobacillus delbrueckii subsp. bulgaricus strain Lb1-WT (Tjmoutinho/Lactobacillus): Primary bile acid biosynthesis
Organism: Lactobacillus delbrueckii subsp. bulgaricus
6 reactions and 4 genes.
The model file names no subsystems; reactions are grouped by the subsystem or pathway that their identifiers have in BiGG, VMH, KEGG or MetaCyc, so a group may be only a fragment of its pathway.

- H2O + Taurochenodeoxycholate <=> Taurine + Chenodiol in the cytosol. chenodeoxycholoyltaurine amidohydrolase (EC 3.5.1.24, 3.5.1.74), encoded by 1585_._17_._peg_._1534 or 1585_._17_._peg_._88 or 1585_._17_._peg_._89.
- H2O + Taurocholate <=> Taurine + Cholate in the cytosol. Taurocholate amidohydrolase (EC 3.5.1.24), encoded by 1585_._17_._peg_._1534 or 1585_._17_._peg_._88 or 1585_._17_._peg_._89.
- H2O + Glycocholate <=> Glycine + Cholate in the cytosol. Glycocholate amidohydrolase (EC 3.5.1.24), encoded by 1585_._17_._peg_._1534 or 1585_._17_._peg_._88 or 1585_._17_._peg_._89.
- H2O + Glycochenodeoxycholate <=> Glycine + Chenodiol in the cytosol. Glycochenodeoxycholate amidohydrolase (EC 3.5.1.24), encoded by 1585_._17_._peg_._1534 or 1585_._17_._peg_._88 or 1585_._17_._peg_._89.
- Propionyl-CoA + Choloyl-CoA <=> CoA + 3alpha,7alpha,12alpha-Trihydroxy-5beta-24-oxocholestanoyl-CoA in the cytosol. 3alpha,7alpha,12alpha-trihydroxy-5beta-cholanoyl-CoA:propanoyl-CoA C-acyltransferase (EC 2.3.1.176), encoded by 1585_._17_._peg_._1963.
- Propionyl-CoA + Chenodeoxycholoyl-CoA <=> CoA + 3alpha,7alpha-Dihydroxy-5beta-24-oxocholestanoyl-CoA in the cytosol. Propanoyl-CoA:acetyl-CoA C-acyltransferase (EC 2.3.1.176), encoded by 1585_._17_._peg_._1963.

Genes: 1585_._17_._peg_._1534, 1585_._17_._peg_._88, 1585_._17_._peg_._89, 1585_._17_._peg_._1963